Glucosinolate biosynthesis in Rhodospirillum rubrum F11
Subsystem of Path2Models BMID000000142546, a genome-scale metabolic model of Rhodospirillum rubrum F11. It holds 3 reactions and 5 genes.
The model assigns no subsystems; reactions are grouped by the KEGG pathway of their KEGG reaction, so a group may be only a fragment of its pathway. Arrows are two-way because the pipeline did not curate directions.

reaction | equation | compartment | EC | gene rule | PMID
L-Valine:2-oxoglutarate aminotransferase | 3-methyl-2-oxobutanoate + L-glutamate <=> L-valine zwitterion + 2-oxoglutarate | intracellular | 2.6.1.42, 2.6.1.6 | F11_01515 or F11_02605 or F11_05830 or F11_11440 or F11_05355 | -
L-Isoleucine:2-oxoglutarate aminotransferase | 2-oxoglutarate + L-isoleucine zwitterion <=> (S)-3-methyl-2-oxovalerate + L-glutamate | intracellular | 2.6.1.42, 2.6.1.67 | F11_01515 or F11_02605 or F11_05830 or F11_11440 or F11_05355 | -
L-Leucine:2-oxoglutarate aminotransferase | 4-methyl-2-oxopentanoate + L-glutamate <=> L-leucine zwitterion + 2-oxoglutarate | intracellular | 2.6.1.42, 2.6.1.6, 2.6.1.67 | F11_01515 or F11_02605 or F11_05830 or F11_11440 or F11_05355 | -